AGORA2 Escherichia coli DEC2A: Folate metabolism
Organism: Escherichia coli DEC2A
29 reactions and 33 genes.

reaction | equation | compartment | EC | gene rule | PMID
4-amino-4-deoxychorismate synthase | chorismate + L-glutamine -> 4-amino-4-deoxychorismate + L-glutamate | cytosol | 2.6.1.85 | 868138.3.2252_22.peg or 868138.3.3942_21.peg | -
4-aminobenzoate synthase | 4-amino-4-deoxychorismate -> 4-Aminobenzoate + proton + Pyruvate | cytosol | 4.1.3.38 | 868138.3.1478.peg | -
dihydropteroate synthase | 2-Amino-4-hydroxy-6-hydroxymethyl-7,8-dihydropteridine + 4-Aminobenzoate -> Dihydropteroate + Water | cytosol | 2.5.1.15 | (WP_000764731.1 or BD68_RS05830) or WP_000445245.1 | -
dihydrofolate synthase | ATP + Dihydropteroate + L-glutamate -> ADP + 7,8-Dihydrofolate + proton + hydrogenphosphate | cytosol | 6.3.2.12 | 868138.3.2867_11_19.peg | -
dihydrofolate reductase | 7,8-Dihydrofolate + Nicotinamide adenine dinucleotide phosphate <-> Folate + Nicotinamide adenine dinucleotide phosphate - reduced | cytosol | 1.5.1.3 | BD68_RS13640 or (BD68_RS21135 or BD68_RS21130 or WP_000624375.1) | -
Dihydrofolate Reductase | 7,8-Dihydrofolate + proton + Nicotinamide adenine dinucleotide phosphate - reduced <-> Nicotinamide adenine dinucleotide phosphate + 5,6,7,8-Tetrahydrofolate | cytosol | 1.5.1.3 | 868138.3.297_12.peg or 868138.3.298_12.peg | -
5-Formyltetrahydrofolate:L-glutamate N-formiminotransferase | 5-formyltetrahydrofolate(2-) + L-glutamate <-> proton + N-Formyl-L-glutamate + 5,6,7,8-Tetrahydrofolate | cytosol | - | BD68_RS05360 or WP_000004454.1 | -
TetrahydrofolateL-glutamate gamma-ligase (ADP-forming) | ATP + L-glutamate + 5,6,7,8-Tetrahydrofolate -> ADP + proton + hydrogenphosphate + Tetrahydrofolyl-[Glu](2) | cytosol | 6.3.2.17 | 868138.3.2867_11_19.peg | -
Glutamate formiminotransferase (EC 2.1.2.5) @ Glutamate formyltransferase | 5-Formiminotetrahydrofolate + L-glutamate <-> N-Formimidoyl-L-glutamate + proton + 5,6,7,8-Tetrahydrofolate | cytosol | 2.1.2.5 | BD68_RS05360 or WP_000004454.1 | -
Glycine Cleavage System | Glycine + Nicotinamide adenine dinucleotide + 5,6,7,8-Tetrahydrofolate -> Carbon dioxide + 5,10-Methylenetetrahydrofolate + Nicotinamide adenine dinucleotide - reduced + Ammonium | cytosol | 2.1.2.10 | WP_001028626.1 or BD68_RS09200 | -
methylenetetrahydrofolate reductase NADPH2 | 5-Methyltetrahydrofolate + Nicotinamide adenine dinucleotide phosphate <-> 2 proton + 5,10-Methylenetetrahydrofolate + Nicotinamide adenine dinucleotide phosphate - reduced | cytosol | 1.5.1.20 | BD68_RS01935 | -
Methylenetetrahydrofolate Dehydrogenase (NADP) | 5,10-Methylenetetrahydrofolate + Nicotinamide adenine dinucleotide phosphate <-> 5,10-Methenyltetrahydrofolate + Nicotinamide adenine dinucleotide phosphate - reduced | cytosol | 1.5.1.5 | BD68_RS18670 and BD68_RS18670 | -
aminomethyltransferase | 5-formyltetrahydrofolate(2-) + proton <-> Water + 5,10-Methenyltetrahydrofolate | cytosol | - | WP_001028626.1 or BD68_RS09200 | -
Methenyltetrahydrofolate Cyclohydrolase | Water + 5,10-Methenyltetrahydrofolate <-> 10-Formyltetrahydrofolate + proton | cytosol | 3.5.4.9 | BD68_RS18670 and BD68_RS18670 | -
Folylpolyglutamate Synthetase (10Fthf) | 10-Formyltetrahydrofolate + ATP + 4 L-glutamate -> 10-formyltetrahydrofolate-[Glu](5) + ADP + 3 Water + proton + hydrogenphosphate | cytosol | 6.3.2.17 | BD68_RS09950 and BD68_RS09950 | -
formyltetrahydrofolate deformylase | 10-Formyltetrahydrofolate + Water -> Formate + proton + 5,6,7,8-Tetrahydrofolate | cytosol | 3.5.1.10 | WP_000555849.1 or BD68_RS15110 | -
rxn03005 | N2-Formyl-N1-(5-phospho-D-ribosyl)glycinamide + 2 proton + 5,6,7,8-Tetrahydrofolate <-> N1-(5-Phospho-D-ribosyl)glycinamide + Water + 5,10-Methenyltetrahydrofolate | cytosol | - | BD68_RS09200 or WP_001028626.1 | -
dihydropteroate synthase | 2-Amino-4-hydroxy-6-hydroxymethyl-7,8-dihydropteridine diphosphate + 4-Aminobenzoate -> Dihydropteroate + Diphosphate | cytosol | 2.5.1.15 | 868138.3.3784.peg | -
alkaline phosphatase (Dihydroneopterin) | 7,8-dihydroneopterin 3-triphosphate(4-) + 3 Water -> Dihydroneopterin + 2 proton + 3 hydrogenphosphate | cytosol | 3.1.3.1 | BD68_RS19415 or WP_000814404.1 | -
dihydroneopterin aldolase | Dihydroneopterin -> 2-Amino-4-hydroxy-6-hydroxymethyl-7,8-dihydropteridine + glycolaldehyde | cytosol | 4.1.2.25 | 868138.3.3560_7.peg | -
2-amino-4-hydroxy-6-hydroxymethyldihydropteridine diphosphokinase | 2-Amino-4-hydroxy-6-hydroxymethyl-7,8-dihydropteridine + ATP -> 2-Amino-4-hydroxy-6-hydroxymethyl-7,8-dihydropteridine diphosphate + AMP + proton | cytosol | 2.7.6.3 | 868138.3.398.peg | -
Meso-diaminopimelate D-dehydrogenase | meso-2,6-Diaminoheptanedioate + Water + Nicotinamide adenine dinucleotide phosphate <-> proton + L-2-Amino-6-oxopimelate + Nicotinamide adenine dinucleotide phosphate - reduced + Ammonium | cytosol | 1.4.1.16 | 868138.3.3303.peg | -
Dihydroneopterin triphosphate pyrophosphatase | 7,8-dihydroneopterin 3-triphosphate(4-) + Water -> Dihydroneopterin monophosphate + proton + Diphosphate | cytosol | 3.6.1.- | - | -
Dihydroneopterin monophosphate dephosphorylase | Dihydroneopterin monophosphate + Water -> Dihydroneopterin + hydrogenphosphate | cytosol | 3.6.1.- | - | -
5-Formethyltetrahydrofolate Cyclo-Ligase | 5-formyltetrahydrofolate(2-) + ATP -> ADP + 5,10-Methenyltetrahydrofolate + hydrogenphosphate | cytosol | 6.3.3.2 | WP_000192755.1 or BD68_RS07700 | -
GTP 7, 8-8, 9-Dihydrolase | GTP + Water -> Formamidopyrimidine nucleoside triphosphate | cytosol | 3.5.4.16 | BD68_RS10710 or (WP_001065680.1 or BD68_RS03325) | -
Formamidopyrimidine Nucleoside Triphosphate 7, 8-8, 9-Dihydrolase | Formamidopyrimidine nucleoside triphosphate + Water -> 2,5-Diaminopyrimidine nucleoside triphosphate + Formate + proton | cytosol | 3.5.4.16 | BD68_RS10710 or (BD68_RS03325 or WP_001065680.1) | -
GTP 7, 8-8, 9-Dihydrolase | 2,5-Diaminopyrimidine nucleoside triphosphate -> 2,5-Diamino-6-(5-triphosphoryl-3,4-trihydroxy-2-oxopentyl)- amino-4-oxopyrimidine | cytosol | 3.5.4.16 | BD68_RS10710 or (WP_001065680.1 or BD68_RS03325) | -
2-Amino-4-Hydroxy-6- (Erythro-1, 2, 3-Trihydroxypropyl) Dihydropteridine Triphosphate 7, 8-8, 9-Dihydrolase | 7,8-dihydroneopterin 3-triphosphate(4-) + Water -> 2,5-Diamino-6-(5-triphosphoryl-3,4-trihydroxy-2-oxopentyl)- amino-4-oxopyrimidine | cytosol | 3.5.4.16 | BD68_RS10710 or (BD68_RS03325 or WP_001065680.1) | -

Genes: BD68_RS05360, WP_000004454.1, 868138.3.1478.peg, 868138.3.2252_22.peg, 868138.3.3942_21.peg, BD68_RS19415, WP_000814404.1, 868138.3.3303.peg, BD68_RS13640, BD68_RS21135, BD68_RS21130, WP_000624375.1, 868138.3.297_12.peg, 868138.3.298_12.peg, 868138.3.2867_11_19.peg, 868138.3.3560_7.peg, WP_000764731.1, BD68_RS05830, WP_000445245.1, 868138.3.3784.peg, WP_001028626.1, BD68_RS09200, BD68_RS09950, WP_000192755.1, BD68_RS07700, WP_000555849.1, BD68_RS15110, 868138.3.398.peg, BD68_RS01935, BD68_RS18670, BD68_RS10710, WP_001065680.1, BD68_RS03325